gapfilled_cpd15540_c0 (C-CoMP-STC/GEM-mit1002): Lysine degradation
Organism: an organism or community that the file does not name
10 reactions and 2 genes.
The model file names no subsystems; reactions are grouped by the subsystem or pathway that their identifiers have in BiGG, VMH, KEGG or MetaCyc, so a group may be only a fragment of its pathway.

reaction | equation | compartment | EC | gene rule | PMID
L-Lysine 2,3-aminomutase | L-Lysine <-> L-beta-Lysine | cytosol | 5.4.3.2 | 661 | -
Butanoyl-CoA:(acceptor) 2,3-oxidoreductase | NADH + H+ + Crotonyl-CoA -> NAD + Butyryl-CoA | cytosol | 1.3.1.44, 1.3.8.1 | 3377 | -
Butanoyl-CoA:acetoacetate CoA-transferase | Butyryl-CoA + Acetoacetate <-> Butyrate + Acetoacetyl-CoA | cytosol | 2.8.3.9 | - | -
6-Amino-2-oxohexanoate cyclation | 2-Oxo-6-aminocaproate -> H2O + H+ + delta1-Piperideine-2-carboxylate | cytosol | - | - | -
5-Aminopentanamide amidohydrolase | H2O + 5-Aminopentanamide -> NH3 + 5-Aminopentanoate | cytosol | 3.5.1.30 | - | -
5-Aminopentanoate:2-oxoglutarate aminotransferase | 2-Oxoglutarate + 5-Aminopentanoate <-> L-Glutamate + 5-Oxopentanoate | cytosol | 2.6.1.48 | - | -
glutarate-semialdehyde:NAD+ oxidoreductase | H2O + NAD + 5-Oxopentanoate <-> NADH + 2 H+ + Glutarate | cytosol | 1.2.1.20 | - | -
L-Pipecolate:oxygen 1,6-oxidoreductase | O2 + L-Pipecolate -> H2O2 + H+ + delta1-Piperideine-6-L-carboxylate | cytosol | 1.5.3.7 | - | -
lysine racemase | L-Lysine <-> D-Lysine | cytosol | 5.1.1.5, 5.1.1.9 | - | -
L-lysine carboxy-lyase (cadaverine-forming) | L-Lysine + H+ -> CO2 + Cadaverine | cytosol | 4.1.1.18 | - | -

Genes: 661, 3377